One subsystem of Path2Models BMID000000142558, a genome-scale metabolic model of Bacillus amyloliquefaciens IT-45: 2 reactions and 1 gene.
The model assigns no subsystems; reactions are grouped by the KEGG pathway of their KEGG reaction, so a group may be only a fragment of its pathway. Arrows are two-way because the pipeline did not curate directions.

1. squalene mutase (cyclizing), EC 5.4.99.17
   squalene <-> hop-22(29)-ene  (intracellular)
   Genes: KSO_009830

2. squalene mutase (cyclizing), EC 4.2.1.129, 5.4.99.17
   H2O + squalene <-> hopan-22-ol  (intracellular)
   Genes: KSO_009830

Subsystem: Sesquiterpenoid and triterpenoid biosynthesis